EMBL GEMs Clostridium sartagoforme AAU1: Alternate Carbon Metabolism
Organism: Clostridium sartagoforme AAU1
73 reactions and 74 genes.
The model file names no subsystems; reactions are grouped by the subsystem or pathway that their identifiers have in BiGG, VMH, KEGG or MetaCyc, so a group may be only a fragment of its pathway.

1. S-Propane-1,2-diol facilitated transport (12PPDt)
   (S)-Propane-1,2-diol [extracellular space] <=> (S)-Propane-1,2-diol [cytosol]

2. Lacaldehyde reductase (S-propane-1,2-diol forming) (LCARS), EC 1.1.1.77
   H+ + L-Lactaldehyde + Nicotinamide adenine dinucleotide - reduced <=> (S)-Propane-1,2-diol + Nicotinamide adenine dinucleotide  (cytosol)
   Genes: WP_016205595.1 or WP_016206711.1

3. 5-dehydro-D-gluconate reductase (5DGLCNR), EC 1.1.1.69
   5-Dehydro-D-gluconate + H+ + Nicotinamide adenine dinucleotide phosphate - reduced <=> D-Gluconate + Nicotinamide adenine dinucleotide phosphate  (cytosol)
   Genes: WP_016206648.1

4. Alpha-amylase (periplasm) (AAMYLpp)
   1,4-alpha-D-glucan => Maltohexaose  (periplasm)
   Genes: WP_016206020.1

5. Arbutin 6-phosphate glucohydrolase (AB6PGH), EC 3.2.1.86
   Arbutin 6-phosphate + H2O => D-Glucose 6-phosphate + Hydroquinone  (cytosol)
   Genes: WP_016205600.1 or WP_016206993.1

6. Phosphoglucomutase (PGMT), EC 5.4.2.5
   D-Glucose 1-phosphate <=> D-Glucose 6-phosphate  (cytosol)
   Genes: WP_016206076.1 or WP_016208720.1 or WP_040436947.1

7. Alpha,alpha-trehalose-phosphate synthase (UDP-forming) (TRE6PS), EC 2.4.1.15
   D-Glucose 6-phosphate + UDPglucose => H+ + Alpha,alpha'-Trehalose 6-phosphate + UDP  (cytosol)

8. N-acetylmuramate 6-phosphate hydrolase (ACM6PH), EC 4.2.1.126
   N-acetylmuramate 6-phosphate + H2O => N-Acetyl-D-glucosamine 6-phosphate + D-Lactate  (cytosol)
   Genes: WP_016205669.1

9. N-acetylglucosamine-6-phosphate deacetylase (AGDC), EC 3.5.1.25
   N-Acetyl-D-glucosamine 6-phosphate + H2O => Acetate + D-Glucosamine 6-phosphate  (cytosol)
   Genes: WP_016208034.1

10. Glucosamine-6-phosphate deaminase (G6PDA), EC 3.5.99.6
   D-Glucosamine 6-phosphate + H2O => D-Fructose 6-phosphate + Ammonium  (cytosol)
   Genes: WP_016205923.1 or WP_040436382.1

11. D-fructose 6-phosphate phosphatase (F6PP)
   D-Fructose 6-phosphate + H2O => D-Fructose + Phosphate  (cytosol)
   Genes: WP_016206021.1

12. Hexokinase (D-fructose:ATP) (HEX7), EC 2.7.1.4
   ATP + D-Fructose => ADP + D-Fructose 6-phosphate + H+  (cytosol)
   Genes: WP_016208734.1

13. Mannitol-1-phosphate 5-dehydrogenase (M1PD), EC 1.1.1.17
   D-Mannitol 1-phosphate + Nicotinamide adenine dinucleotide <=> D-Fructose 6-phosphate + H+ + Nicotinamide adenine dinucleotide - reduced  (cytosol)
   Genes: WP_016205813.1

14. Mannose-6-phosphate isomerase (MAN6PI), EC 5.3.1.8
   D-Mannose 6-phosphate <=> D-Fructose 6-phosphate  (cytosol)
   Genes: WP_016205656.1

15. Xylose isomerase (XYLI2), EC 5.3.1.5
   D-Glucose <=> D-Fructose  (cytosol)
   Genes: WP_016205623.1

16. N-acetylmannosamine 6-phosphate epimerase (AMANAPEr), EC 5.1.3.9
   N-Acetyl-D-mannosamine 6-phosphate <=> N-Acetyl-D-glucosamine 6-phosphate  (cytosol)
   Genes: WP_016207839.1

17. N-Acetylneuraminate lyase (ACNML), EC 4.1.3.3
   N-Acetylneuraminate => N-Acetyl-D-mannosamine + Pyruvate  (cytosol)

18. N-acetyl-D-mannosamine kinase (AMANK), EC 2.7.1.60
   N-Acetyl-D-mannosamine + ATP => N-Acetyl-D-mannosamine 6-phosphate + ADP + H+  (cytosol)
   Genes: WP_016207242.1

19. Alcohol dehydrogenase (butanol) (ALCD4), EC 1.1.1, 1.1.1.-
   Nicotinamide adenine dinucleotide + Butanol <=> Butanal + H+ + Nicotinamide adenine dinucleotide - reduced  (cytosol)
   Genes: WP_016206469.1

20. Allantoate amidohydrolase (ALLTAMH), EC 3.5.3.9
   Allantoate + 2 H+ + 2 H2O => CO2 + 2 Ammonium + (-)-Ureidoglycolate  (cytosol)

21. L-fucose isomerase (ARABDI), EC 5.3.1.3
   D Arabinose <=> D-Ribulose  (cytosol)
   Genes: WP_016208471.1

22. 6-phospho-beta-glucosidase (BGLA1)
   H2O + 6pgg c => D-Glucose 6-phosphate + D-Glucose  (cytosol)
   Genes: WP_016205600.1 or WP_016206993.1

23. 3,5-cyclic-nucleotide phosphodiesterase (CDGUNPD)
   H2O + Cyclic diguanosine monophosphate => H+ + 5-Phosphoguanylyl(3->5)guanosine  (cytosol)
   Genes: WP_016205641.1 or WP_016206123.1 or WP_016206172.1 or WP_016206208.1 or WP_016206304.1 or WP_016206441.1 or WP_016207817.1 or WP_016208082.1 or WP_016208263.1 or WP_016208776.1 or WP_083935663.1

24. 2-dehydro-3-deoxygluconokinase (DDGLK), EC 2.7.1.45
   2-Dehydro-3-deoxy-D-gluconate + ATP => 2-Dehydro-3-deoxy-D-gluconate 6-phosphate + ADP + H+  (cytosol)
   Genes: WP_016208278.1 or WP_016208382.1

25. Deoxyribokinase (DRBK), EC 2.7.1.15
   ATP + Deoxyribose => 2-Deoxy-D-ribose 5-phosphate + ADP + H+  (cytosol)
   Genes: WP_016208997.1

26. Deoxyribose-phosphate aldolase (DRPA), EC 4.1.2.4
   2-Deoxy-D-ribose 5-phosphate => Acetaldehyde + Glyceraldehyde 3-phosphate  (cytosol)
   Genes: WP_016206552.1

27. Aldehyde dehydrogenase (acetaldehyde, NAD) (ALDD2x), EC 1.2.1.5
   Acetaldehyde + H2O + Nicotinamide adenine dinucleotide => Acetate + 2 H+ + Nicotinamide adenine dinucleotide - reduced  (cytosol)
   Genes: WP_016205926.1

28. Tagatose-bisphosphate aldolase (TGBPA), EC 4.1.2.40
   D-Tagatose 1,6-biphosphate <=> Dihydroxyacetone phosphate + Glyceraldehyde 3-phosphate  (cytosol)

29. Glycerol-3-phosphate dehydrogenase (NADP) (G3PD2), EC 1.1.1.94
   Glycerol 3-phosphate + Nicotinamide adenine dinucleotide phosphate <=> Dihydroxyacetone phosphate + H+ + Nicotinamide adenine dinucleotide phosphate - reduced  (cytosol)
   Genes: WP_016206433.1

30. Rhamnulose-1-phosphate aldolase (RMPA), EC 4.1.2.19
   L-Rhamnulose 1-phosphate <=> Dihydroxyacetone phosphate + L-Lactaldehyde  (cytosol)
   Genes: WP_016205596.1

31. Phosphopentomutase 2 (deoxyribose) (PPM2), EC 5.4.2.7
   2-Deoxy-D-ribose 1-phosphate <=> 2-Deoxy-D-ribose 5-phosphate  (cytosol)
   Genes: WP_016208670.1 or WP_016208771.1

32. Beta-fructofuranosidase (FFSD), EC 3.2.1.26
   H2O + Sucrose 6-phosphate => D-Fructose + D-Glucose 6-phosphate  (cytosol)
   Genes: WP_040436451.1

33. Fructose-1-phosphate kinase (FRUK), EC 2.7.1.56
   ATP + D-Fructose 1-phosphate => ADP + D-Fructose 1,6-bisphosphate + H+  (cytosol)
   Genes: WP_016208088.1

34. A-galactosidase (melibiose) (GALS3), EC 3.2.1.22
   H2O + Melibiose => D-Galactose + D-Glucose  (cytosol)
   Genes: WP_016206026.1 or WP_016207250.1

35. Galactokinase (GALKr), EC 2.7.1.6
   ATP + D-Galactose <=> ADP + Alpha-D-Galactose 1-phosphate + H+  (cytosol)
   Genes: WP_016209108.1

36. UDPglucose--hexose-1-phosphate uridylyltransferase (UGLT), EC 2.7.7.12
   Alpha-D-Galactose 1-phosphate + UDPglucose <=> D-Glucose 1-phosphate + UDPgalactose  (cytosol)

37. Maltodextrin phosphorylase (maltopentaose) (MLTP1), EC 2.4.1.1
   Maltopentaose + Phosphate <=> D-Glucose 1-phosphate + Maltotetraose  (cytosol)
   Genes: WP_016208343.1

38. Maltodextrin phosphorylase (maltohexaose) (MLTP2), EC 2.4.1.1
   Maltohexaose + Phosphate <=> D-Glucose 1-phosphate + Maltopentaose  (cytosol)
   Genes: WP_016208343.1

39. Maltodextrin phosphorylase (maltoheptaose) (MLTP3), EC 2.4.1.1
   Maltoheptaose + Phosphate <=> D-Glucose 1-phosphate + Maltohexaose  (cytosol)
   Genes: WP_016208343.1

40. Amylomaltase (maltohexaose) (AMALT4), EC 2.4.1.25
   Maltose + Maltohexaose => D-Glucose + Maltoheptaose  (cytosol)
   Genes: WP_016206268.1

41. Maltodextrin glucosidase (maltoheptaose) (MLTG5), EC 3.2.1.20
   H2O + Maltoheptaose => D-Glucose + Maltohexaose  (cytosol)
   Genes: WP_016207250.1

42. Maltodextrin glucosidase (maltohexaose) (MLTG4), EC 3.2.1.20
   H2O + Maltohexaose => D-Glucose + Maltopentaose  (cytosol)
   Genes: WP_016207250.1

43. Amylomaltase (maltopentaose) (AMALT3), EC 2.4.1.25
   Maltose + Maltopentaose => D-Glucose + Maltohexaose  (cytosol)
   Genes: WP_016206268.1

44. Maltodextrin glucosidase (maltopentaose) (MLTG3), EC 3.2.1.74
   H2O + Maltopentaose => D-Glucose + Maltotetraose  (cytosol)
   Genes: WP_016207250.1

45. Amylomaltase (maltotetraose) (AMALT2), EC 2.4.1.25
   Maltose + Maltotetraose => D-Glucose + Maltopentaose  (cytosol)
   Genes: WP_016206268.1

46. Maltodextrin glucosidase (maltotetraose) (MLTG2)
   H2O + Maltotetraose => D-Glucose + Maltotriose  (cytosol)
   Genes: WP_016207250.1

47. Amylomaltase (maltotriose) (AMALT1), EC 2.4.1.25
   Maltose + Maltotriose => D-Glucose + Maltotetraose  (cytosol)
   Genes: WP_016206268.1

48. Maltodextrin glucosidase (maltotriose) (MLTG1), EC 3.2.1.20
   H2O + Maltotriose => D-Glucose + Maltose  (cytosol)
   Genes: WP_016207250.1

49. UDPglucose 4-epimerase (UDPG4E), EC 5.1.3.2
   UDPglucose <=> UDPgalactose  (cytosol)
   Genes: WP_016205557.1 or WP_016207755.1 or WP_016209107.1

50. Ketoinositol reductase (INOSR)
   Myo-Inositol + Nicotinamide adenine dinucleotide phosphate <=> H+ + Nicotinamide adenine dinucleotide phosphate - reduced + 2-Inosose  (cytosol)
   Genes: WP_016206171.1

51. B-galactosidase (LACZ), EC 3.2.1.23
   H2O + Lactose => D-Galactose + D-Glucose  (cytosol)
   Genes: WP_016207169.1 or WP_016207799.1

52. 2-Oxobutanoate formate lyase (OBTFL), EC 2.3.1.54
   2-Oxobutanoate + Coenzyme A => Formate + Propanoyl-CoA  (cytosol)
   Genes: (WP_016207120.1 and WP_016208090.1) or (WP_016207590.1 and WP_016207591.1)

53. Pyruvate synthase (POR3b)
   2-Oxobutanoate + Coenzyme A + Ferredoxin (oxidized form 4:2) <=> CO2 + H+ + Propanoyl-CoA + Ferredoxin (reduced form 4:2)  (cytosol)

54. 4-methyl-2-oxopentaoate dehydrogenase (ferredoxin) (VOR1b)
   4-Methyl-2-oxopentanoate + Coenzyme A + Ferredoxin (oxidized form 4:2) <=> CO2 + H+ + Isovaleryl-CoA + Ferredoxin (reduced form 4:2)  (cytosol)

55. 3-methyl-2-oxobutanoate dehydrogenase (ferredoxin) (VOR2b)
   3-Methyl-2-oxobutanoate + Coenzyme A + Ferredoxin (oxidized form 4:2) <=> CO2 + H+ + Isobutyryl-CoA + Ferredoxin (reduced form 4:2)  (cytosol)

56. 3-oxoacid CoA-transferase (Succinyl-CoA: 3-methylbutanoate) (OCOAT2r)
   Succinyl-CoA + 3-Methylbutanoic acid <=> Succinate + Isovaleryl-CoA  (cytosol)
   Genes: WP_016205964.1

57. Phosphate acetyltransferase (PTA2), EC 2.3.1.8
   Phosphate + Propanoyl-CoA => Coenzyme A + Propanoyl phosphate  (cytosol)
   Genes: WP_016206405.1

58. Propionate kinase (PPAKr), EC 2.7.2.15
   ADP + Propanoyl phosphate <=> ATP + Propionate (n-C3:0)  (cytosol)
   Genes: WP_016206404.1

59. Acetate-CoA ligase (ADP-forming) (ACCOAL), EC 6.2.1.13
   ATP + Coenzyme A + Propionate (n-C3:0) => ADP + Phosphate + Propanoyl-CoA  (cytosol)

60. Phosphofructokinase (PFK_2), EC 2.7.1.56
   ATP + D-Tagatose 6-phosphate => ADP + H+ + D-Tagatose 1,6-biphosphate  (cytosol)
   Genes: WP_016207472.1 or WP_016208255.1

61. Phosphoglycolate phosphatase (PGLYCP), EC 3.1.3.18
   2-Phosphoglycolate + H2O => Glycolate + Phosphate  (cytosol)
   Genes: WP_016205978.1 or WP_016207132.1 or WP_016209036.1 or WP_040436947.1

62. Phosphomannomutase (PMANM), EC 5.4.2.8
   D-Mannose 1-phosphate <=> D-Mannose 6-phosphate  (cytosol)
   Genes: WP_016206806.1

63. Phosphopentomutase (PPM), EC 5.4.2, 5.4.2.2, 5.4.2.7
   Alpha-D-Ribose 1-phosphate <=> Alpha-D-Ribose 5-phosphate  (cytosol)
   Genes: WP_016207790.1 or WP_016208670.1 or WP_016208771.1

64. Ribose 5-phosphate phosphatase (R5PP)
   H2O + Alpha-D-Ribose 5-phosphate => Phosphate + D-Ribose  (cytosol)
   Genes: WP_016206021.1

65. Ribokinase (RBK), EC 2.7.1.15
   ATP + D-Ribose => ADP + H+ + Alpha-D-Ribose 5-phosphate  (cytosol)
   Genes: WP_016206733.1 or WP_016208997.1

66. L-rhamnose isomerase (RMI), EC 5.3.1.14
   L-Rhamnose <=> L-Rhamnulose  (cytosol)
   Genes: WP_016205597.1

67. Rhamnulokinase (RMK), EC 2.7.1.5
   ATP + L-Rhamnulose => ADP + H+ + L-Rhamnulose 1-phosphate  (cytosol)
   Genes: WP_016205598.1

68. Sucrose hydrolyzing enzyme (SUCR), EC 3.2.1.48
   H2O + Sucrose => D-Fructose + D-Glucose  (cytosol)
   Genes: WP_040436451.1

69. Tartronate semialdehyde reductase (TRSARr), EC 1.1.1.60
   2-Hydroxy-3-oxopropanoate + H+ + Nicotinamide adenine dinucleotide - reduced <=> (R)-Glycerate + Nicotinamide adenine dinucleotide  (cytosol)

70. Xylose isomerase (XYLI1), EC 5.3.1.5
   D-Xylose <=> D-Xylulose  (cytosol)
   Genes: WP_016205623.1

71. Xylulokinase (XYLK), EC 2.7.1.17
   ATP + D-Xylulose => ADP + H+ + D-Xylulose 5-phosphate  (cytosol)
   Genes: WP_016205621.1

72. Glycerol-3-phosphatase (G3PT), EC 3.1.3.21
   Glycerol 3-phosphate + H2O => Glycerol + Phosphate  (cytosol)
   Genes: WP_016206021.1

73. Glycerol kinase (GLYK), EC 2.7.1.30
   ATP + Glycerol => ADP + Glycerol 3-phosphate + H+  (cytosol)
   Genes: WP_016205679.1

Genes: WP_016206648.1, WP_016206020.1, WP_016205600.1, WP_016206993.1, WP_016205669.1, WP_016208034.1, WP_016206469.1, WP_016205926.1, WP_016206268.1, WP_016207839.1, WP_016207242.1, WP_016208471.1, WP_016205641.1, WP_016206123.1, WP_016206172.1, WP_016206208.1, WP_016206304.1, WP_016206441.1, WP_016207817.1, WP_016208082.1, WP_016208263.1, WP_016208776.1, WP_083935663.1, WP_016208278.1, WP_016208382.1, WP_016208997.1, WP_016206552.1, WP_016206021.1, WP_040436451.1, WP_016208088.1, WP_016206433.1, WP_016205923.1, WP_040436382.1, WP_016209108.1, WP_016206026.1, WP_016207250.1, WP_016205679.1, WP_016208734.1, WP_016206171.1, WP_016207169.1, WP_016207799.1, WP_016205595.1, WP_016206711.1, WP_016205813.1, WP_016205656.1, WP_016208343.1, WP_016207120.1, WP_016208090.1, WP_016207590.1, WP_016207591.1, WP_016205964.1, WP_016207472.1, WP_016208255.1, WP_016205978.1, WP_016207132.1, WP_016209036.1, WP_040436947.1, WP_016206076.1, WP_016208720.1, WP_016206806.1, WP_016206404.1, WP_016207790.1, WP_016208670.1, WP_016208771.1, WP_016206405.1, WP_016206733.1, WP_016205597.1, WP_016205598.1, WP_016205596.1, WP_016205557.1, WP_016207755.1, WP_016209107.1, WP_016205623.1, WP_016205621.1